SRR9275397.asm1 (Gibbons-Lab/2021_microbiome_course_data): Arginine and proline metabolism
Organism: an organism or community that the file does not name
37 reactions and 22 genes.
The model file names no subsystems; reactions are grouped by the subsystem or pathway that their identifiers have in BiGG, VMH, KEGG or MetaCyc, so a group may be only a fragment of its pathway.

1. Acetylglutamate kinase (ACGK), EC 2.7.2.8
   N-Acetyl-L-glutamate + ATP => N-Acetyl-L-glutamyl 5-phosphate + ADP  (cytosol)
   Genes: k141_55_63

2. N-acetyl-g-glutamyl-phosphate reductase (AGPR), EC 1.2.1.38
   N-Acetyl-L-glutamate 5-semialdehyde + NADP+ + Phosphate <=> N-Acetyl-L-glutamyl 5-phosphate + H+ + NADPH  (cytosol)
   Genes: k141_89_26

3. Acetylornithine transaminase (ACOTA), EC 2.6.1.11
   N2-Acetyl-L-ornithine + 2-Oxoglutarate <=> N-Acetyl-L-glutamate 5-semialdehyde + L-Glutamate  (cytosol)
   Genes: k141_89_25 or k141_91_137

4. Glutamate 5-kinase (GLU5K), EC 2.7.2.11
   ATP + L-Glutamate => ADP + L-Glutamate 5-phosphate  (cytosol)
   Genes: k141_109_5 or k141_109_6

5. Glutamate-5-semialdehyde dehydrogenase (G5SD), EC 1.2.1.41
   L-Glutamate 5-phosphate + H+ + NADPH => L-Glutamate 5-semialdehyde + NADP+ + Phosphate  (cytosol)
   Genes: k141_109_6

6. L-glutamate 5-semialdehyde dehydratase (spontaneous) (G5SADs)
   L-Glutamate 5-semialdehyde => 1-Pyrroline-5-carboxylate + H2O + H+  (cytosol)
   Genes: none (spontaneous)

7. 1-pyrroline-5-carboxylate dehydrogenase (P5CD), EC 1.2.1.88, 1.5.1.12
   1-Pyrroline-5-carboxylate + 2 H2O + NAD+ => L-Glutamate + H+ + NADH  (cytosol)
   Genes: k141_116_31

8. Ornithine transaminase (ORNTA), EC 2.6.1.13
   2-Oxoglutarate + Ornithine <=> L-Glutamate 5-semialdehyde + L-Glutamate  (cytosol)
   Genes: k141_89_25 or k141_91_137

9. Pyrroline-5-carboxylate reductase (P5CR), EC 1.5.1.2
   1-Pyrroline-5-carboxylate + 2 H+ + NADPH => NADP+ + L-Proline  (cytosol)
   Genes: k141_89_24

10. Proline dehydrogenase (PROD2), EC 1.5.-.-, 1.5.99.8
   FAD + L-Proline => 1-Pyrroline-5-carboxylate + FADH2 + H+  (cytosol)
   Genes: k141_116_31

11. Pyrroline-5-carboxylate reductase(nadh) (P5CRx), EC 1.5.1.2, 1.5.99.8
   1-Pyrroline-5-carboxylate + 2 H+ + NADH => NAD+ + L-Proline  (cytosol)
   Genes: k141_89_24

12. Proline dehydrogenase (q8) (PROD3)
   L-Proline + Ubiquinone-8 => 1-Pyrroline-5-carboxylate + H+ + Ubiquinol-8  (cytosol)
   Genes: k141_116_31

13. Glutamate 5 semialdehyde dehydrogenase (G5SD2), EC 1.2.1.41
   L-Glutamate 5-phosphate + H+ + NADH => L-Glutamate 5-semialdehyde + NAD+ + Phosphate  (cytosol)
   Genes: k141_109_6

14. Aminopeptidase (pro-gly) (AMPTASEPG)
   H2O + L-Prolinylglycine => Glycine + L-Proline  (cytosol)
   Genes: k141_134_245 or k141_69_32

15. Arginine decarboxylase (ARGDCpp), EC 4.1.1.19
   L-Arginine + H+ => Agmatine + CO2  (periplasm)
   Genes: k141_55_64

16. Carbamoyl-phosphate synthase (glutamine-hydrolysing) (CBPS), EC 6.3.5.5
   2 ATP + L-Glutamine + H2O + Bicarbonate => 2 ADP + Carbamoyl phosphate + L-Glutamate + 2 H+ + Phosphate  (cytosol)
   Genes: k141_108_161 or k141_108_162 or k141_87_35 or (k141_108_161 and k141_108_162) or (k141_108_162 and k141_87_35)

17. Ornithine carbamoyltransferase (OCBT), EC 2.1.3.3
   Carbamoyl phosphate + Ornithine <=> L-Citrulline + H+ + Phosphate  (cytosol)
   Genes: k141_109_7

18. Argininosuccinate synthase (ARGSS), EC 6.3.4.5
   L-Aspartate + ATP + L-Citrulline => AMP + N(omega)-(L-Arginino)succinate + H+ + Diphosphate  (cytosol)
   Genes: k141_78_288 or k141_89_27

19. Argininosuccinate lyase (ARGSL), EC 4.3.2.1
   N(omega)-(L-Arginino)succinate <=> L-Arginine + Fumarate  (cytosol)
   Genes: k141_78_288

20. Arginine decarboxylase (ARGDC), EC 4.1.1.19
   L-Arginine + H+ => Agmatine + CO2  (cytosol)
   Genes: k141_55_64

21. L Arginine pyruvate transaminase (ARUH), EC 2.6.1.84
   L-Arginine + Pyruvate <=> 2-Oxoarginine + L-Alanine  (cytosol)
   Genes: k141_106_21

22. 5-methylthioribose kinase (MTRK), EC 2.7.1.100
   5-Methylthio-D-ribose + ATP => 5-Methylthio-5-deoxy-D-ribose 1-phosphate + ADP + H+  (cytosol)

23. 5-methylthioribose-1-phosphate isomerase (MTRI), EC 5.3.1.23
   5-Methylthio-5-deoxy-D-ribose 1-phosphate <=> 5-Methylthio-5-deoxy-D-ribulose 1-phosphate  (cytosol)

24. 5-Methylthio-5-deoxy-D-ribulose 1-phosphate dehydratase (MDRPD), EC 4.2.1.109
   5-Methylthio-5-deoxy-D-ribulose 1-phosphate => 2,3-diketo-5-methylthio-1-phosphopentane + H2O  (cytosol)

25. Putrescine Transaminase (PTRCTA), EC 2.6.1.29, 2.6.1.82
   2-Oxoglutarate + Putrescine => 4-Aminobutanal + L-Glutamate  (cytosol)
   Genes: k141_140_160

26. Aminobutyraldehyde dehydrogenase (ABUTD), EC 1.2.1.-, 1.2.1.19, 1.2.1.3
   4-Aminobutanal + H2O + NAD+ => 4-Aminobutanoate + 2 H+ + NADH  (cytosol)
   Genes: k141_134_115

27. 4-aminobutyrate transaminase (ABTA), EC 2.6.1.19
   4-Aminobutanoate + 2-Oxoglutarate => L-Glutamate + Succinic semialdehyde  (cytosol)
   Genes: k141_140_160 or k141_91_137

28. Succinate-semialdehyde dehydrogenase (NAD) (SSALx), EC 1.2.1.16, 1.2.1.24
   H2O + NAD+ + Succinic semialdehyde => 2 H+ + NADH + Succinate  (cytosol)
   Genes: k141_134_115

29. Succinate-semialdehyde dehydrogenase (NADP) (SSALy), EC 1.2.1.16, 1.2.1.79
   H2O + NADP+ + Succinic semialdehyde => 2 H+ + NADPH + Succinate  (cytosol)
   Genes: k141_116_31 or k141_134_115

30. L erythro 4 Hydroxyglutamate2 oxoglutarate aminotransferase (EHGLAT), EC 2.6.1.23
   2-Oxoglutarate + L erythro 4 Hydroxyglutamate => 4 Hydroxy 2 oxoglutarate + L-Glutamate  (cytosol)
   Genes: k141_106_21 or k141_108_21 or k141_90_41

31. L hydroxyproline reductase  NAD (HPROa), EC 1.5.1.12, 1.5.1.2
   L 1 Pyrroline 3 hydroxy 5 carboxylate + 2 H+ + NADH => Trans 4 Hydroxy L proline + NAD+  (cytosol)
   Genes: k141_89_24

32. L hydroxyproline reductase  NADP (HPROb), EC 1.5.1.12, 1.5.1.2
   L 1 Pyrroline 3 hydroxy 5 carboxylate + 2 H+ + NADPH <=> Trans 4 Hydroxy L proline + NADP+  (cytosol)
   Genes: k141_89_24

33. Trans-4-Hydroxy-L-proline:NAD+ 5-oxidoreductase Arginine and proline metabolism EC:1.5.1.2 (HPROx), EC 1.5.1.12
   Trans 4 Hydroxy L proline + NAD+ <=> L 1 Pyrroline 3 hydroxy 5 carboxylate + 2 H+ + NADH  (cytosol)
   Genes: k141_116_31 or k141_89_24

34. L-1-pyrroline-3-hydroxy-5-carboxylate dehydrogenase (PHCD), EC 1.2.1.88, 1.5.1.12
   L 1 Pyrroline 3 hydroxy 5 carboxylate + 2 H2O + NAD+ => L erythro 4 Hydroxyglutamate + H+ + NADH  (cytosol)
   Genes: k141_116_31

35. PY5CCR
   L 1 Pyrroline 3 hydroxy 5 carboxylate + NADH + 2 H+ => Trans 4 Hydroxy L proline + NAD+  (cytosol)
   Genes: k141_89_24

36. PY5CCR2
   L 1 Pyrroline 3 hydroxy 5 carboxylate + NADPH + 2 H+ => Trans 4 Hydroxy L proline + NADP+  (cytosol)
   Genes: k141_89_24

37. PY5CDHE
   L 1 Pyrroline 3 hydroxy 5 carboxylate + 2 H2O + NADP+ => L erythro 4 Hydroxyglutamate + H+ + NADPH  (cytosol)
   Genes: k141_116_31

Genes: k141_140_160, k141_91_137, k141_134_115, k141_55_63, k141_89_25, k141_89_26, k141_134_245, k141_69_32, k141_55_64, k141_78_288, k141_89_27, k141_106_21, k141_108_161, k141_108_162, k141_87_35, k141_108_21, k141_90_41, k141_109_6, k141_109_5, k141_89_24, k141_116_31, k141_109_7